KBase model GCF_900116045.1: Exchange and demand reactions
Organism: Desulfovibrio piger
85 reactions.

Boundary reactions, extracellular space, leaves the system: Gly-Gln; L-Serine; Gly-Cys; D-Mannitol; L-methionine R-oxide; Gly-Met; Taurine; gly-asp-L; Vitamin B12; N-Acetyl-D-glucosamine; Fumarate; Gly-Phe; D-Methionine; Sorbitol; Hg2+; Sucrose; Maltose; Ala-His; Uracil; Ursin; Cys-Gly; L-Malate; Ala-Gln; L-Valine; Cd2+; Cbl; L-alanylglycine; Ala-Leu; L-Methionine S-oxide; L-Glutamate; GLUM; Pb; L-Methionine; PAN; CO2; Succinate; Vitamin B12r; Gly-Tyr; ala-L-asp-L; Gly-Leu; ala-L-glu-L; Nitrate; gly-glu-L; met-L-ala-L; L-Tryptophan; L-Leucine; gly-pro-L; Glycerol; PPi; TRHL; L-Proline; Glycine; Salicin; L-Isoleucine; Dulcose; D-Mannose; L-Lactate; 2-Oxoglutarate; HYXN; Choline; Formate; ala-L-Thr-L; gly-asn-L; D-Fructose.

Boundary reactions, extracellular space, both ways: Fe2+; Ca2+; O2; H+; Sulfate; Cl-; Mn2+; fe3; K+; Co2+; Phosphate; Cu2+; Mg; Zn2+; D-Glucose; NH3; Na+; H2O.

Boundary reactions, cytosol, leaves the system: Biomass; glycogen(n-1); S-Adenosyl-4-methylthio-2-oxobutanoate.